One subsystem of 997879.7 (emmamglass/PATHGENN), a genome-scale metabolic model of Bacteroides fragilis CL03T12C07: 3 reactions and 4 genes.
The model file names no subsystems; reactions are grouped by the subsystem or pathway that their identifiers have in BiGG, VMH, KEGG or MetaCyc, so a group may be only a fragment of its pathway.
Identifiers like psuu:Psuf_018500 are KEGG genes, often of other species, which seem to stand in for this genome's matching genes.

1. 4-fluoromuconolactone lyase (decyclizing), EC 5.5.1.1
   4-Fluoromuconolactone → 3-Fluoro-cis,cis-muconate + H+  (cytosol)
   Genes: psuu:Psuf_018500

2. 5-fluoromuconolactone lactonohydrolase, EC 3.1.1.45
   5-Fluoromuconolactone + H2O ⇌ F- + 2 H+ + Maleylacetate  (cytosol)
   Genes: lgl:AO203_08880 or thc:TCCBUS3UF1_17280 or llu:AKJ09_01258

3. 4-fluoromuconolactone lactonohydrolase, EC 3.1.1.45
   H2O + 4-Fluoromuconolactone ⇌ 2 H+ + F- + Maleylacetate  (cytosol)
   Genes: lgl:AO203_08880 or thc:TCCBUS3UF1_17280 or llu:AKJ09_01258

Genes: psuu:Psuf_018500, lgl:AO203_08880, thc:TCCBUS3UF1_17280, llu:AKJ09_01258

Subsystem: Fluorobenzoate degradation